Pathway: Peptidoglycan biosynthesis - Citrobacter amalonaticus FDAARGOS_165
KEGG pathway caf00550
Organism: Citrobacter amalonaticus FDAARGOS_165 (Prokaryotes > Bacteria > Enterobacteria > Citrobacter)
Derived from the reference map by orthology, which does not show that the pathway is active here.
Only part of this genome's gene assignments is listed here.
Class: Metabolism > Glycan biosynthesis and metabolism

## Reactions
UDP-N-acetyl-alpha-D-glucosamine => UDP-N-acetyl-3-(1-carboxyvinyl)-D-glucosamine. Phosphoenolpyruvate + UDP-N-acetyl-alpha-D-glucosamine <=> UDP-N-acetyl-3-(1-carboxyvinyl)-D-glucosamine + Orthophosphate (R00660, EC 2.5.1.7). Catalysed by UDP-N-acetylglucosamine 1-carboxyvinyltransferase: murA (AL524_23955).
UDP-N-acetyl-3-(1-carboxyvinyl)-D-glucosamine => UDP-N-acetylmuramate. UDP-N-acetylmuramate + NAD+ <=> UDP-N-acetyl-3-(1-carboxyvinyl)-D-glucosamine + NADH + H+ (R03191, EC 1.3.1.98). Catalysed by UDP-N-acetylmuramate dehydrogenase: AL524_04640.
UDP-N-acetylmuramate => UDP-N-acetylmuramoyl-L-alanine. ATP + UDP-N-acetylmuramate + L-Alanine <=> ADP + Orthophosphate + UDP-N-acetylmuramoyl-L-alanine (R03193, EC 6.3.2.8). Catalysed by UDP-N-acetylmuramate--alanine ligase: AL524_22005.
UDP-N-acetylmuramoyl-L-alanine => UDP-N-acetylmuramoyl-L-alanyl-D-glutamate. ATP + UDP-N-acetylmuramoyl-L-alanine + D-Glutamate <=> ADP + Orthophosphate + UDP-N-acetylmuramoyl-L-alanyl-D-glutamate (R02783, EC 6.3.2.9). Catalysed by UDP-N-acetylmuramoylalanine--D-glutamate ligase: AL524_22020.
UDP-N-acetylmuramoyl-L-alanyl-gamma-D-glutamyl-L-lysine + D-Alanyl-D-alanine => UDPMurNAc(oyl-L-Ala-D-gamma-Glu-L-Lys-D-Ala-D-Ala). ATP + UDP-N-acetylmuramoyl-L-alanyl-gamma-D-glutamyl-L-lysine + D-Alanyl-D-alanine <=> ADP + Orthophosphate + UDPMurNAc(oyl-L-Ala-D-gamma-Glu-L-Lys-D-Ala-D-Ala) (R04573, EC 6.3.2.10). Catalysed by UDP-N-acetylmuramoyl-tripeptide--D-alanyl-D-alanine ligase: AL524_22030.
UDPMurNAc(oyl-L-Ala-D-gamma-Glu-L-Lys-D-Ala-D-Ala) + di-trans,poly-cis-Undecaprenyl phosphate => MurAc(oyl-L-Ala-D-gamma-Glu-L-Lys-D-Ala-D-Ala)-diphospho-undecaprenol. UDPMurNAc(oyl-L-Ala-D-gamma-Glu-L-Lys-D-Ala-D-Ala) + di-trans,poly-cis-Undecaprenyl phosphate <=> UMP + MurAc(oyl-L-Ala-D-gamma-Glu-L-Lys-D-Ala-D-Ala)-diphospho-undecaprenol (R05629, EC 2.7.8.13). Catalysed by phospho-N-acetylmuramoyl-pentapeptide-transferase: AL524_22025.
MurAc(oyl-L-Ala-D-gamma-Glu-L-Lys-D-Ala-D-Ala)-diphospho-undecaprenol => Undecaprenyl-diphospho-N-acetylmuramoyl-(N-acetylglucosamine)-L-alanyl-gamma-D-glutamyl-L-lysyl-D-alanyl-D-alanine. MurAc(oyl-L-Ala-D-gamma-Glu-L-Lys-D-Ala-D-Ala)-diphospho-undecaprenol + UDP-N-acetyl-alpha-D-glucosamine <=> Undecaprenyl-diphospho-N-acetylmuramoyl-(N-acetylglucosamine)-L-alanyl-gamma-D-glutamyl-L-lysyl-D-alanyl-D-alanine + UDP (R05662, EC 2.4.1.227). Catalysed by UDP-N-acetylglucosamine--N-acetylmuramyl-(pentapeptide) pyrophosphoryl-undecaprenol N-acetylglucosamine transferase: murG (AL524_22010).
UDP-N-acetylmuramoyl-L-alanyl-D-glutamate => UDP-N-acetylmuramoyl-L-alanyl-gamma-D-glutamyl-meso-2,6-diaminopimelate. ATP + UDP-N-acetylmuramoyl-L-alanyl-D-glutamate + meso-2,6-Diaminoheptanedioate <=> ADP + Orthophosphate + UDP-N-acetylmuramoyl-L-alanyl-gamma-D-glutamyl-meso-2,6-diaminopimelate (R02788, EC 6.3.2.13). Catalysed by UDP-N-acetylmuramoyl-L-alanyl-D-glutamate--2,6-diaminopimelate ligase: AL524_22035.
UDP-N-acetylmuramoyl-L-alanyl-gamma-D-glutamyl-meso-2,6-diaminopimelate + D-Alanyl-D-alanine => UDP-N-acetylmuramoyl-L-alanyl-D-glutamyl-6-carboxy-L-lysyl-D-alanyl-D-alanine. ATP + UDP-N-acetylmuramoyl-L-alanyl-gamma-D-glutamyl-meso-2,6-diaminopimelate + D-Alanyl-D-alanine <=> ADP + Orthophosphate + UDP-N-acetylmuramoyl-L-alanyl-D-glutamyl-6-carboxy-L-lysyl-D-alanyl-D-alanine (R04617, EC 6.3.2.10). Catalysed by UDP-N-acetylmuramoyl-tripeptide--D-alanyl-D-alanine ligase: AL524_22030.
UDP-N-acetylmuramoyl-L-alanyl-D-glutamyl-6-carboxy-L-lysyl-D-alanyl-D-alanine + di-trans,poly-cis-Undecaprenyl phosphate => Undecaprenyl-diphospho-N-acetylmuramoyl-L-alanyl-D-glutamyl-meso-2,6-diaminopimeloyl-D-alanyl-D-alanine. UDP-N-acetylmuramoyl-L-alanyl-D-glutamyl-6-carboxy-L-lysyl-D-alanyl-D-alanine + di-trans,poly-cis-Undecaprenyl phosphate <=> UMP + Undecaprenyl-diphospho-N-acetylmuramoyl-L-alanyl-D-glutamyl-meso-2,6-diaminopimeloyl-D-alanyl-D-alanine (R05630, EC 2.7.8.13). Catalysed by phospho-N-acetylmuramoyl-pentapeptide-transferase: AL524_22025.
Undecaprenyl-diphospho-N-acetylmuramoyl-L-alanyl-D-glutamyl-meso-2,6-diaminopimeloyl-D-alanyl-D-alanine => Undecaprenyl-diphospho-N-acetylmuramoyl-(N-acetylglucosamine)-L-alanyl-D-glutamyl-meso-2,6-diaminopimeloyl-D-alanyl-D-alanine. Undecaprenyl-diphospho-N-acetylmuramoyl-L-alanyl-D-glutamyl-meso-2,6-diaminopimeloyl-D-alanyl-D-alanine + UDP-N-acetyl-alpha-D-glucosamine <=> Undecaprenyl-diphospho-N-acetylmuramoyl-(N-acetylglucosamine)-L-alanyl-D-glutamyl-meso-2,6-diaminopimeloyl-D-alanyl-D-alanine + UDP (R05032, EC 2.4.1.227). Catalysed by UDP-N-acetylglucosamine--N-acetylmuramyl-(pentapeptide) pyrophosphoryl-undecaprenol N-acetylglucosamine transferase: murG.
UDP-N-acetyl-3-(1-carboxyvinyl)-D-glucosamine => UDP-N-acetylmuramate. UDP-N-acetylmuramate + NADP+ <=> UDP-N-acetyl-3-(1-carboxyvinyl)-D-glucosamine + NADPH + H+ (R03192, EC 1.3.1.98). Catalysed by UDP-N-acetylmuramate dehydrogenase: AL524_04640.
D-Alanine <=> D-Alanyl-D-alanine. ATP + 2 D-Alanine <=> ADP + Orthophosphate + D-Alanyl-D-alanine (R01150, EC 6.3.2.4). Catalysed by D-alanine-D-alanine ligase: AL524_21080, ddl (AL524_22000).
trans,trans-Farnesyl diphosphate => di-trans,poly-cis-Undecaprenyl diphosphate. trans,trans-Farnesyl diphosphate + 8 Isopentenyl diphosphate <=> di-trans,poly-cis-Undecaprenyl diphosphate + 8 Diphosphate (R06447, EC 2.5.1.31). Catalysed by undecaprenyl diphosphate synthase: AL524_21595.
di-trans,poly-cis-Undecaprenyl diphosphate => di-trans,poly-cis-Undecaprenyl phosphate. di-trans,poly-cis-Undecaprenyl diphosphate + H2O <=> di-trans,poly-cis-Undecaprenyl phosphate + Orthophosphate (R05627, EC 3.6.1.27). Catalysed by undecaprenyl-diphosphatase: AL524_23215; undecaprenyl-diphosphatase: AL524_18390.

## Other genes on the map
AL524_13475: peptidoglycan glycosyltransferase FtsI [K03587; EC 3.4.16.4]
AL524_22040: peptidoglycan glycosyltransferase FtsI [K03587; EC 3.4.16.4]
AL524_22015: cell division protein FtsW [K03588; EC 2.4.99.28]
AL524_24050: monofunctional biosynthetic peptidoglycan transglycosylase [K03814; EC 2.4.99.28]
mrcB (AL524_21710): bifunctional glycosyl transferase/transpeptidase [K05365; EC 2.4.99.28, 3.4.16.4]
AL524_01100: carboxypeptidase/penicillin-binding protein 1A [K05366; EC 2.4.99.28, 3.4.16.4]
AL524_09540: penicillin-binding protein 1C [K05367; EC 2.4.99.28]
AL524_19470: penicillin-binding protein 2 [K05515; EC 3.4.16.4]
AL524_19475: rod shape-determining protein RodA [K05837; EC 2.4.99.28]
AL524_12160: serine-type D-Ala-D-Ala carboxypeptidase DacD [K07258; EC 3.4.16.4]
AL524_18400: serine-type D-Ala-D-Ala carboxypeptidase [K07258; EC 3.4.16.4]
AL524_19485: serine-type D-Ala-D-Ala carboxypeptidase [K07258; EC 3.4.16.4]
AL524_23920: serine-type D-Ala-D-Ala carboxypeptidase [K07259; EC 3.4.16.4, 3.4.21.-]
